Path2Models BMID000000141474: genome-scale metabolic model of Roseobacter denitrificans (strain ATCC 33942 / OCh 114)
Generated automatically from KEGG and MetaCyc with the SuBliMinaL Toolbox for the Path2Models project (PMID 24180668). The file also holds 2307 placeholder transport steps without genes, one for each metabolite, which are not listed.

The model has 2397 reactions, 4551 metabolites and 1998 genes. Metabolites by compartment: intracellular 2259, extracellular 2259, biomass 33.
The model assigns no subsystems; reactions are grouped by the KEGG pathway of their KEGG reaction, so a group may be only a fragment of its pathway. Arrows are two-way because the pipeline did not curate directions.

Subsystems (reactions, genes):
- Reactions with no subsystem: 916, 653
- Purine metabolism: 101, 129
- Porphyrin and chlorophyll metabolism: 74, 97
- Pyrimidine metabolism: 72, 85
- Arginine and proline metabolism: 63, 107
- Glycine, serine and threonine metabolism: 47, 133
- Pyruvate metabolism: 45, 79
- Fatty acid biosynthesis: 44, 22
- Glyoxylate and dicarboxylate metabolism: 42, 110
- Glycolysis / Gluconeogenesis: 41, 79
- Methane metabolism: 39, 113
- Cysteine and methionine metabolism: 39, 63
- Carbon fixation pathways in prokaryotes: 38, 94
- Amino sugar and nucleotide sugar metabolism: 36, 46
- Pentose phosphate pathway: 34, 51
- Valine, leucine and isoleucine degradation: 33, 50
- Phenylalanine, tyrosine and tryptophan biosynthesis: 33, 44
- Fatty acid degradation: 31, 36
- Butanoate metabolism: 31, 65
- Carotenoid biosynthesis: 30, 11
- Alanine, aspartate and glutamate metabolism: 29, 70
- One carbon pool by folate: 27, 45
- Citrate cycle (TCA cycle): 26, 41
- Propanoate metabolism: 26, 38
- Aminoacyl-tRNA biosynthesis: 26, 54
- Fructose and mannose metabolism: 25, 40
- Tyrosine metabolism: 25, 31
- Phenylalanine metabolism: 25, 35
- Nitrogen metabolism: 25, 54
- Valine, leucine and isoleucine biosynthesis: 24, 41
- Tryptophan metabolism: 23, 29
- Pantothenate and CoA biosynthesis: 23, 47
- Histidine metabolism: 23, 47
- Nicotinate and nicotinamide metabolism: 23, 28
- Starch and sucrose metabolism: 22, 25
- Glycerophospholipid metabolism: 22, 27
- Galactose metabolism: 21, 18
- Benzoate degradation: 21, 33
- Fatty acid elongation: 21, 19
- Carbon fixation in photosynthetic organisms: 20, 45
- Folate biosynthesis: 20, 16
- Terpenoid backbone biosynthesis: 19, 31
- Ubiquinone and other terpenoid-quinone biosynthesis: 19, 16
- Aminobenzoate degradation: 18, 21
- Glutathione metabolism: 17, 34
- Sulfur metabolism: 17, 22
- Lysine biosynthesis: 17, 28
- Naphthalene degradation: 17, 8
- beta-Alanine metabolism: 16, 23
- Vitamin B6 metabolism: 15, 15
- Inositol phosphate metabolism: 14, 19
- Pentose and glucuronate interconversions: 14, 25
- Peptidoglycan biosynthesis: 14, 20
- Riboflavin metabolism: 14, 18
- Biosynthesis of unsaturated fatty acids: 13, 15
- Thiamine metabolism: 13, 25
- Lysine degradation: 12, 25
- Lipopolysaccharide biosynthesis: 12, 18
- Biotin metabolism: 12, 11
- Limonene and pinene degradation: 12, 12
- Phenylpropanoid biosynthesis: 11, 4
- Cyanoamino acid metabolism: 11, 22
- Polycyclic aromatic hydrocarbon degradation: 10, 10
- Dioxin degradation: 10, 5
- Selenocompound metabolism: 10, 14
- Arachidonic acid metabolism: 10, 9
- alpha-Linolenic acid metabolism: 10, 12
- Chloroalkane and chloroalkene degradation: 9, 14
- Streptomycin biosynthesis: 9, 19
- Taurine and hypotaurine metabolism: 8, 25
- Geraniol degradation: 8, 6
- C5-Branched dibasic acid metabolism: 8, 23
- Styrene degradation: 8, 13
- Bisphenol degradation: 8, 8
- Phosphonate and phosphinate metabolism: 8, 12
- Glycerolipid metabolism: 8, 20
- Ascorbate and aldarate metabolism: 7, 15
- D-Glutamine and D-glutamate metabolism: 7, 30
- Xylene degradation: 7, 4
- Toluene degradation: 7, 9
- Atrazine degradation: 6, 11
- Chlorocyclohexane and chlorobenzene degradation: 6, 9
- Steroid degradation: 6, 0
- Synthesis and degradation of ketone bodies: 4, 9
- Isoquinoline alkaloid biosynthesis: 4, 7
- D-Arginine and D-ornithine metabolism: 4, 1
- Polyketide sugar unit biosynthesis: 4, 8
- Lipoic acid metabolism: 4, 2
- Retinol metabolism: 4, 3
- Glucosinolate biosynthesis: 3, 6
- Caprolactam degradation: 3, 7
- D-Alanine metabolism: 3, 6
- Butirosin and neomycin biosynthesis: 3, 3
- Novobiocin biosynthesis: 2, 7
- Tropane, piperidine and pyridine alkaloid biosynthesis: 2, 9
- Sphingolipid metabolism: 2, 3
- Ethylbenzene degradation: 2, 3
- Benzoxazinoid biosynthesis: 1, 3
- Biosynthesis of vancomycin group antibiotics: 1, 2
- Tetracycline biosynthesis: 1, 4
- Aflatoxin biosynthesis: 1, 4
- Zeatin biosynthesis: 1, 1
- N-Glycan biosynthesis: 1, 1
- Penicillin and cephalosporin biosynthesis: 1, 2
- Stilbenoid, diarylheptanoid and gingerol biosynthesis: 1, 1
- Biosynthesis of ansamycins: 1, 1
- Fluorobenzoate degradation: 1, 2
- Nitrotoluene degradation: 1, 3
- Linoleic acid metabolism: 1, 1
- Biosynthesis of type II polyketide products: 1, 2
- Sesquiterpenoid and triterpenoid biosynthesis: 1, 0
- Insect hormone biosynthesis: 1, 0

Biomass reaction BIOMASS_REACTION: glycine + L-tyrosine zwitterion + L-aspartate(1-) + L-lysinium(1+) + L-threonine zwitterion + L-isoleucine zwitterion + L-leucine zwitterion + L-valine zwitterion + L-argininium(1+) + L-asparagine zwitterion + glutamate(1-) + L-glutamine zwitterion + L-proline + L-histidine zwitterion + L-alanine zwitterion + L-serine + L-cysteine zwitterion + L-methionine zwitterion + L-phenylalanine + L-tryptophan zwitterion + AMP + GMP(3-) + CMP + UMP(2-) + dAMP + dGMP(2-) + dCMP(2-) + dTMP + glycogen + ATP => ADP + phosphate + biomass